Glycine, serine and threonine metabolism in Leuconostoc mesenteroides subsp. mesenteroides ATCC 8293
Subsystem of Koduru2022 - Leuconostoc mesenteroides subsp. mesenteroides ATCC 8293 (saranicolesousa/Project), a genome-scale metabolic model of Leuconostoc mesenteroides subsp. mesenteroides ATCC 8293. It holds 15 reactions and 12 genes.

1. glycerate dehydrogenase (HPYRRx), EC 1.1.1.29
   H+ + Hydroxypyruvate + NADH <-> (R)-Glycerate + NAD+  (cytoplasm)
   Genes: LEUM_RS04735

2. phosphoglycerate dehydrogenase (PGCD), EC 1.1.1.95
   3-Phospho-D-glycerate + NAD+ <-> 3-Phosphohydroxypyruvate + H+ + NADH  (cytoplasm)
   Genes: LEUM_RS07150

3. phosphoserine transaminase (PSERT), EC 2.6.1.52
   3-Phosphohydroxypyruvate + L-Glutamate -> 2-Oxoglutarate + O-Phospho-L-serine  (cytoplasm)
   Genes: serC

4. N-methyltryptophan oxidase (MTRPOX), EC 1.5.3.2
   N-Methyltryptophan + H2O + Oxygen -> Formaldehyde + Hydrogen peroxide + L-Tryptophan  (cytoplasm)
   Genes: solA

5. homoserine kinase (HSK), EC 2.7.1.39
   ATP + L-Homoserine -> ADP + H+ + O-Phospho-L-homoserine  (cytoplasm)
   Genes: thrB

6. threonine synthase (THRS), EC 4.2.3.1
   H2O + O-Phospho-L-homoserine -> Phosphate + L-Threonine  (cytoplasm)
   Genes: thrC

7. L-threonine dehydrogenase (THRD), EC 1.1.1.103
   NAD+ + L-Threonine -> L-2-Amino-3-oxobutanoic acid + 2 H+ + NADH  (cytoplasm)
   Genes: LEUM_RS02945 or LEUM_RS04445

8. L-serine ammonia-lyase (SER_AL), EC 4.3.1.19
   L-Threonine -> 2-Oxobutanoate + Ammonium  (cytoplasm)
   Genes: ilvA

9. threonine aldolase (THRA), EC 4.1.2.5
   L-Threonine <-> Acetaldehyde + Glycine  (cytoplasm)
   Genes: glyA

10. Glycine oxidase (GLYOXa), EC 1.4.3.19
   Glycine + Oxygen -> Hydrogen peroxide + iminoglycine  (cytoplasm)
   Genes: solA

11. Glycine oxidase (GLYOXb), EC 1.4.3.19
   H2O + H+ + iminoglycine -> Glyoxalate + Ammonium  (cytoplasm)
   Genes: solA

12. threonine synthase (4HTHRS), EC 4.2.3.1
   H2O + 4-(Phosphonooxy)-threonine -> 4 hydroxythreonine + Phosphate  (cytoplasm)
   Genes: thrC

13. L-serine deaminase (SERD_L), EC 4.3.1.17
   L-Serine -> Ammonium + Pyruvate  (cytoplasm)
   Genes: ilvA

14. L-homeserine ammonia-lyase (CYSTGS), EC 4.4.1.1
   L-Homoserine -> 2-Oxobutanoate + Ammonium  (cytoplasm)
   Genes: LEUM_RS06290

15. S aminomethyldihydrolipoylprotein 6S tetrahydrofolate aminomethyltransferase ammonia forming (AMDHAT), EC 2.1.2.10
   S aminomethyldihydrolipoamide + 5,6,7,8-Tetrahydrofolate -> Lipoamide + 5,10-Methylenetetrahydrofolate + Ammonia  (cytoplasm)
   Genes: purN